Lysine biosynthesis in Lactobacillus sp. UMNPBX6
Subsystem of Lactobacillus sp. UMNPBX6 (Tjmoutinho/Lactobacillus), a genome-scale metabolic model of Lactobacillus sp. UMNPBX6. It holds 7 reactions and 4 genes.
The model file names no subsystems; reactions are grouped by the subsystem or pathway that their identifiers have in BiGG, VMH, KEGG or MetaCyc, so a group may be only a fragment of its pathway.

- H2O + N-acetyl-LL-2,6-diaminopimelate <=> Acetate + LL-2,6-Diaminopimelate in the cytosol. N6-Acetyl-LL-2,6-diaminoheptanedioate amidohydrolase (EC 3.5.1.47), encoded by 2042041_._3_._peg_._276.
- LL-2,6-Diaminopimelate <=> meso-2,6-Diaminopimelate in the cytosol. LL-2,6-Diaminoheptanedioate 2-epimerase (EC 5.1.1.7), encoded by 2042041_._3_._peg_._280.
- H+ + meso-2,6-Diaminopimelate => CO2 + L-Lysine in the cytosol. meso-2,6-diaminoheptanedioate carboxy-lyase (L-lysine-forming) (EC 4.1.1.20), encoded by 2042041_._3_._peg_._278.
- ATP + meso-2,6-Diaminopimelate + UDP-N-acetylmuramoyl-L-alanyl-D-glutamate => ADP + Phosphate + H+ + UDP-N-acetylmuramoyl-L-alanyl-D-gamma-glutamyl-meso-2-6-diaminopimelate in the cytosol. UDP-N-acetylmuramoyl-L-alanyl-D-glutamate:(L)-meso-2,6-diaminoheptanedioate gamma-ligase (ADP-forming) (EC 6.3.2.13), no gene assigned.
- ATP + Ala-Ala + UDP-N-acetylmuramoyl-L-alanyl-D-gamma-glutamyl-meso-2-6-diaminopimelate => ADP + Phosphate + H+ + UDP-N-acetylmuramoyl-L-alanyl-D-glutamyl-6-carboxy-L-lysyl-D-alanyl- D-alanine in the cytosol. UDP-N-acetylmuramoyl-L-alanyl-D-glutamyl-meso-2,6-diaminoheptanedioate:D-alanyl-D-alanine ligase(ADP-forming) (EC 6.3.2.10, 6.3.2.15), no gene assigned.
- L-2-Amino-6-oxopimelate => H2O + H+ + tetrahydrodipicolinate in the cytosol. rxn03012 (EC 3.5.99.-), no gene assigned.
- H2O + Acetyl-CoA + tetrahydrodipicolinate <=> CoA + L-2-Acetamido-6-oxopimelate in the cytosol. Acetyl-CoA:L-2,3,4,5-tetrahydrodipicolinate N2-acetyltransferase (EC 2.3.1.89), encoded by 2042041_._3_._peg_._277.

Genes: 2042041_._3_._peg_._277, 2042041_._3_._peg_._280, 2042041_._3_._peg_._276, 2042041_._3_._peg_._278